Pathway: Metabolic pathways - Roseobacter ponti (part 5 of 8)
KEGG pathway rpon01100
Organism: Roseobacter ponti (Prokaryotes > Bacteria > Alphaproteobacteria > Roseobacter)
Projected from a reference pathway through KEGG orthologs, so not all of it need apply to this organism.

[CMP-KDO biosynthesis, ribulose-5P => CMP-KDO (module M00063, partly present)]
(2) D-Arabinose 5-phosphate <=> 3-Deoxy-D-manno-octulosonate 8-phosphate. 3-Deoxy-D-manno-octulosonate 8-phosphate + Orthophosphate <=> Phosphoenolpyruvate + D-Arabinose 5-phosphate + H2O (R03254, EC 2.5.1.55). Catalysed by 2-dehydro-3-deoxyphosphooctonate aldolase (KDO 8-P synthase): kdsA (G3256_15135).
(3) 3-Deoxy-D-manno-octulosonate 8-phosphate <=> 3-Deoxy-D-manno-octulosonate. Reaction R03350. No gene is listed for this step.
(4) 3-Deoxy-D-manno-octulosonate <=> CMP-3-deoxy-D-manno-octulosonate. CTP + 3-Deoxy-D-manno-octulosonate <=> Diphosphate + CMP-3-deoxy-D-manno-octulosonate (R03351, EC 2.7.7.38). Catalysed by 3-deoxy-manno-octulosonate cytidylyltransferase (CMP-KDO synthetase): G3256_00665.

[Denitrification, nitrate => nitrogen (module M00529, partly present)]
(1) Nitrate <=> Nitrite. Reaction R00798. No gene is listed for this step.
(2) Nitrite <=> Nitric oxide. Nitric oxide + H2O + Ferricytochrome c <=> Nitrite + Ferrocytochrome c + H+ (R00783, EC 1.7.2.1). Catalysed by nitrite reductase (NO-forming): nirK (G3256_03560). Alternatively: Nitric oxide + H2O + Oxidized azurin <=> Nitrite + Reduced azurin + H+ (R00785, EC 1.7.2.1). Catalysed by nitrite reductase (NO-forming): nirK.
(3) Nitric oxide <=> Nitrous oxide. 2 Nitric oxide + 2 Ferrocytochrome c + 2 H+ <=> Nitrous oxide + 2 Ferricytochrome c + H2O (R00294, EC 1.7.2.5). Catalysed by nitric oxide reductase subunit C: G3256_03540; nitric oxide reductase subunit B: G3256_03535.
(4) Nitrous oxide <=> Nitrogen. Reaction R02804. No gene is listed for this step.

[Isoleucine biosynthesis, pyruvate => 2-oxobutanoate (module M00535, partly present)]
(1) Pyruvate <=> (R)-2-Methylmalate. Reaction R07399. No gene is listed for this step.
(2) (R)-2-Methylmalate <=> 2-Methylmaleate. (R)-2-Methylmalate <=> 2-Methylmaleate + H2O (R03896, EC 4.2.1.35). Catalysed by 3-isopropylmalate/(R)-2-methylmalate dehydratase large subunit: leuC; 3-isopropylmalate/(R)-2-methylmalate dehydratase small subunit: leuD.
(3) 2-Methylmaleate <=> D-erythro-3-Methylmalate. 2-Methylmaleate + H2O <=> D-erythro-3-Methylmalate (R03898, EC 4.2.1.35). Catalysed by 3-isopropylmalate/(R)-2-methylmalate dehydratase large subunit: leuC; 3-isopropylmalate/(R)-2-methylmalate dehydratase small subunit: leuD.
(4) D-erythro-3-Methylmalate <=> 2-Oxobutanoate. 2-Oxobutanoate + CO2 + NADH + H+ <=> D-erythro-3-Methylmalate + NAD+ (R00994, EC 1.1.1.85). Catalysed by 3-isopropylmalate dehydrogenase: G3256_03955, leuB.

[Ectoine degradation, ectoine => aspartate (module M00919, partly present)]
(1) Ectoine <=> N(alpha)-Acetyl-L-2,4-diaminobutyrate. Ectoine + H2O <=> N(alpha)-Acetyl-L-2,4-diaminobutyrate (R09800, EC 3.5.4.44). Catalysed by ectoine hydrolase: G3256_07570.
(2) N(alpha)-Acetyl-L-2,4-diaminobutyrate <=> L-2,4-Diaminobutanoate. N(alpha)-Acetyl-L-2,4-diaminobutyrate + H2O <=> L-2,4-Diaminobutanoate + Acetate (R09801, EC 3.5.1.125). Catalysed by N2-acetyl-L-2,4-diaminobutanoate deacetylase: doeB (G3256_07565).
(3) L-2,4-Diaminobutanoate <=> L-Aspartate 4-semialdehyde. Reaction R06977 (G3256_07560), as in step 3 of module M00033.
(4) L-Aspartate 4-semialdehyde <=> L-Aspartate. Reaction R09805. No gene is listed for this step.

[Dimethylsulfoniopropionate (DMSP) degradation, demethylation pathway, DMSP => methanethiol (module M00990, partly present)]
(1) S,S-Dimethyl-beta-propiothetin <=> 3-(Methylthio)propanoate. S,S-Dimethyl-beta-propiothetin + Tetrahydrofolate <=> 3-(Methylthio)propanoate + 5-Methyltetrahydrofolate (R10333, EC 2.1.1.269). Catalysed by dimethylsulfoniopropionate demethylase: G3256_07845.
(2) 3-(Methylthio)propanoate <=> 3-(Methylthio)propanoyl-CoA. ATP + 3-(Methylthio)propanoate + CoA <=> AMP + Diphosphate + 3-(Methylthio)propanoyl-CoA (R10820, EC 6.2.1.44). Catalysed by 3-(methylthio)propionyl---CoA ligase: G3256_08960, G3256_13905.
(3) 3-(Methylthio)propanoyl-CoA <=> 3-(Methylthio)acryloyl-CoA. 3-(Methylthio)propanoyl-CoA + Acceptor <=> 3-(Methylthio)acryloyl-CoA + Reduced acceptor (R11130, EC 1.3.99.41). Catalysed by 3-(methylsulfanyl)propanoyl-CoA dehydrogenase: G3256_13865, G3256_14485.
(4) 3-(Methylthio)acryloyl-CoA <=> Methanethiol + Acetaldehyde. Reaction R10936. No gene is listed for this step.

[UDP-MurNAc biosynthesis, anhMurNAc => UDP-MurNAc (module M00996, partly present)]
(1) 1,6-Anhydro-N-acetyl-beta-muramate <=> N-Acetylmuramic acid 6-phosphate. ATP + 1,6-Anhydro-N-acetyl-beta-muramate + H2O <=> ADP + N-Acetylmuramic acid 6-phosphate (R12755, EC 2.7.1.170). Catalysed by anhydro-N-acetylmuramic acid kinase: G3256_07325.
(2) N-Acetylmuramic acid 6-phosphate <=> N-Acetylmuramate. Reaction R11785. No gene is listed for this step.
(3) N-Acetylmuramate <=> N-Acetylmuramic acid alpha-1-phosphate. N-Acetylmuramate + ATP <=> N-Acetylmuramic acid alpha-1-phosphate + ADP (R11024, EC 2.7.1.221). Catalysed by N-acetylmuramate 1-kinase: G3256_00280.
(4) N-Acetylmuramic acid alpha-1-phosphate <=> UDP-N-acetylmuramate. N-Acetylmuramic acid alpha-1-phosphate + UTP <=> UDP-N-acetylmuramate + Diphosphate (R11025, EC 2.7.7.99). Catalysed by N-acetyl-alpha-D-muramate 1-phosphate uridylyltransferase: G3256_00285.

[Acylglycerol degradation (module M00098, partly present)]
(1) Triacylglycerol <=> 1,2-Diacyl-sn-glycerol. Triacylglycerol + H2O <=> 1,2-Diacyl-sn-glycerol + Fatty acid (R02250, EC 3.1.1.3). Catalysed by triacylglycerol lipase: G3256_14155.
(2) 1,2-Diacyl-sn-glycerol <=> 1-Acylglycerol. 1,2-Diacyl-sn-glycerol + H2O <=> 1-Acylglycerol + Fatty acid (R02687, EC 3.1.1.3). Catalysed by triacylglycerol lipase: G3256_14155.
(3) 1-Acylglycerol <=> Glycerol. Reaction R01351. No gene is listed for this step.

[Glycogen degradation, glycogen => glucose-6P (module M00855, partly present)]
(1) Starch <=> D-Glucose 1-phosphate. Starch + Orthophosphate <=> Amylose + D-Glucose 1-phosphate (R02111, EC 2.4.1.1). Catalysed by glycogen phosphorylase: G3256_11375; 4-alpha-glucanotransferase: malQ (G3256_11350).
(2) D-Glucose 1-phosphate <=> D-Glucose 6-phosphate (R08639, EC 5.4.2.2). Catalysed by phosphoglucomutase: G3256_11345.

[UDP-GalNAcA biosynthesis, UDP-GlcNAc => UDP-GalNAcA (module M01036, partly present)]
(1) UDP-N-acetyl-alpha-D-glucosamine <=> UDP-N-acetyl-2-amino-2-deoxy-D-glucuronate. UDP-N-acetyl-alpha-D-glucosamine + 2 NAD+ + H2O <=> UDP-N-acetyl-2-amino-2-deoxy-D-glucuronate + 2 NADH + 2 H+ (R00421, EC 1.1.1.136). Catalysed by UDP-N-acetyl-D-glucosamine/UDP-N-acetyl-D-galactosamine dehydrogenase: tviB (G3256_11915).
(2) UDP-N-acetyl-2-amino-2-deoxy-D-glucuronate <=> UDP-N-acetyl-D-galactosaminuronic acid. Reaction R08706. No gene is listed for this step.
(3) From the substrate of step 1: UDP-N-acetyl-alpha-D-glucosamine <=> UDP-N-acetyl-D-galactosamine. Reaction R00418. No gene is listed for this step.
(4) UDP-N-acetyl-D-galactosamine <=> UDP-N-acetyl-D-galactosaminuronic acid. UDP-N-acetyl-D-galactosamine + 2 NAD+ + H2O <=> UDP-N-acetyl-D-galactosaminuronic acid + 2 NADH + 2 H+ (R06894, EC 1.1.1.-). Catalysed by UDP-N-acetyl-D-glucosamine/UDP-N-acetyl-D-galactosamine dehydrogenase: tviB.

[Further reactions]
- Delta7-Avenasterol <=> 5-Dehydroavenasterol. Delta7-Avenasterol + 2 Ferrocytochrome b5 + Oxygen + 2 H+ <=> 5-Dehydroavenasterol + 2 Ferricytochrome b5 + 2 H2O (R07486, EC 1.14.19.20). Catalysed by Delta7-sterol 5-desaturase: G3256_03375.
- Episterol <=> 5-Dehydroepisterol. Episterol + 2 Ferrocytochrome b5 + Oxygen + 2 H+ <=> 5-Dehydroepisterol + 2 Ferricytochrome b5 + 2 H2O (R07491, EC 1.14.19.20). Catalysed by Delta7-sterol 5-desaturase: G3256_03375.
- Lathosterol <=> 7-Dehydrocholesterol. Lathosterol + 2 Ferrocytochrome b5 + Oxygen + 2 H+ <=> 7-Dehydrocholesterol + 2 Ferricytochrome b5 + 2 H2O (R07215, EC 1.14.19.20). Catalysed by Delta7-sterol 5-desaturase: G3256_03375.
- Catechol <=> 2-Hydroxymuconate semialdehyde. Catechol + Oxygen <=> 2-Hydroxymuconate semialdehyde (R00816, EC 1.13.11.2). Catalysed by catechol 2,3-dioxygenase: G3256_02045.
- 2-Hydroxymuconate <=> gamma-Oxalocrotonate (R03966, EC 5.3.2.6). Catalysed by 4-oxalocrotonate tautomerase: G3256_06715.
- 4-Methylcatechol <=> 2-Hydroxy-5-methyl-cis,cis-muconic semialdehyde. 4-Methylcatechol + Oxygen <=> 2-Hydroxy-5-methyl-cis,cis-muconic semialdehyde (R05295, EC 1.13.11.2). Catalysed by catechol 2,3-dioxygenase: G3256_02045.
- 2-Hydroxy-5-methyl-cis,cis-muconate <=> 2-Oxo-5-methyl-cis-muconate (R05389, EC 5.3.2.6). Catalysed by 4-oxalocrotonate tautomerase: G3256_06715.
- Pyruvate <=> Oxaloacetate. ATP + Pyruvate + HCO3- <=> ADP + Orthophosphate + Oxaloacetate (R00344, EC 6.4.1.1). Catalysed by pyruvate carboxylase: G3256_06155.
- 2-Oxoglutarate <=> L-Glutamate. L-Glutamate + NADP+ + H2O <=> 2-Oxoglutarate + Ammonia + NADPH + H+ (R00248, EC 1.4.1.13, 1.4.1.3). Catalysed by glutamate dehydrogenase (NAD(P)+): G3256_05570; glutamate synthase (NADPH) large chain: gltB (G3256_18075); glutamate synthase (NADPH) small chain: G3256_18090.
- 5'-Methylthioadenosine <=> S-Methyl-5-thio-D-ribose 1-phosphate. 5'-Methylthioadenosine + Orthophosphate <=> Adenine + S-Methyl-5-thio-D-ribose 1-phosphate (R01402, EC 2.4.2.28). Catalysed by 5'-methylthioadenosine phosphorylase: G3256_05115; purine-nucleoside/S-methyl-5'-thioadenosine phosphorylase / adenosine deaminase: pgeF.
- Phosphoenolpyruvate <=> Pyruvate. ATP + Pyruvate <=> ADP + Phosphoenolpyruvate (R00200, EC 2.7.1.40). Catalysed by pyruvate kinase: pyk (G3256_17010).
- N6-(L-1,3-Dicarboxypropyl)-L-lysine <=> L-Lysine. N6-(L-1,3-Dicarboxypropyl)-L-lysine + NAD+ + H2O <=> L-Lysine + 2-Oxoglutarate + NADH + H+ (R00715, EC 1.5.1.7). Catalysed by saccharopine dehydrogenase (NAD+, L-lysine forming): G3256_01760.
- 2-Phosphoglycolate <=> Glycolate. 2-Phosphoglycolate + H2O <=> Glycolate + Orthophosphate (R01334, EC 3.1.3.18). Catalysed by phosphoglycolate phosphatase: G3256_03105, G3256_06520, G3256_10545, gph (G3256_11025).
- Glycolate + Oxygen <=> Glyoxylate + Hydrogen peroxide (R00475, EC 1.1.3.15). Catalysed by glycolate dehydrogenase FAD-linked subunit: G3256_17480; glycolate dehydrogenase FAD-binding subunit: G3256_17475; glycolate dehydrogenase iron-sulfur subunit: glcF (G3256_17470).
- Glyoxylate + L-Glutamate <=> 2-Oxoglutarate + Glycine. Glycine + 2-Oxoglutarate <=> Glyoxylate + L-Glutamate (R00372, EC 2.6.1.44). Catalysed by alanine-glyoxylate transaminase / serine-glyoxylate transaminase / serine-pyruvate transaminase: G3256_05350, G3256_11515, G3256_12550.
- Glyoxylate <=> Glycine. L-Alanine + Glyoxylate <=> Pyruvate + Glycine (R00369, EC 2.6.1.44). Catalysed by alanine-glyoxylate transaminase / serine-glyoxylate transaminase / serine-pyruvate transaminase: G3256_05350, G3256_11515, G3256_12550.
- Hydroxypyruvate <=> D-Glycerate. D-Glycerate + NADP+ <=> Hydroxypyruvate + NADPH + H+ (R01392, EC 1.1.1.79, 1.1.1.81). Catalysed by glyoxylate/hydroxypyruvate reductase: G3256_02140.
- 4-Amino-5-hydroxymethyl-2-methylpyrimidine diphosphate + 2-(2-Carboxy-4-methylthiazol-5-yl)ethyl phosphate <=> Thiamin monophosphate. 4-Amino-5-hydroxymethyl-2-methylpyrimidine diphosphate + 2-(2-Carboxy-4-methylthiazol-5-yl)ethyl phosphate <=> Thiamin monophosphate + Diphosphate + CO2 (R10712, EC 2.5.1.3). Catalysed by thiamine-phosphate pyrophosphorylase: G3256_09020.
- Demethylmenaquinol <=> Menaquinol. Demethylmenaquinol + S-Adenosyl-L-methionine <=> Menaquinol + S-Adenosyl-L-homocysteine (R09736, EC 2.1.1.163). Catalysed by demethylmenaquinone methyltransferase / 2-methoxy-6-polyprenyl-1,4-benzoquinol methylase: ubiE.
- D-Xylulose <=> D-Xylulose 5-phosphate. ATP + D-Xylulose <=> ADP + D-Xylulose 5-phosphate (R01639, EC 2.7.1.17). Catalysed by xylulokinase: G3256_02490, xylB (G3256_11310).
- trans-Cinnamate <=> cis-3-(3-Carboxyethenyl)-3,5-cyclohexadiene-1,2-diol. trans-Cinnamate + Oxygen + NADH + H+ <=> cis-3-(3-Carboxyethenyl)-3,5-cyclohexadiene-1,2-diol + NAD+ (R06783, EC 1.14.12.19). Catalysed by 3-phenylpropionate/trans-cinnamate dioxygenase ferredoxin reductase component: G3256_17310.
- trans-3-Hydroxycinnamate <=> trans-2,3-Dihydroxycinnamate. trans-3-Hydroxycinnamate + Oxygen + NADH + H+ <=> trans-2,3-Dihydroxycinnamate + H2O + NAD+ (R06787, EC 1.14.13.127). Catalysed by 3-(3-hydroxy-phenyl)propionate hydroxylase: G3256_12235.
- Coproporphyrin III <=> Fe-coproporphyrin III. Fe-coproporphyrin III + 2 H+ <=> Coproporphyrin III + Fe2+ (R11329, EC 4.99.1.9). Catalysed by protoporphyrin/coproporphyrin ferrochelatase: G3256_00540.
- Glycine <=> Iminoglycine. Glycine + Oxygen <=> Iminoglycine + Hydrogen peroxide (R07463, EC 1.4.3.19). Catalysed by glycine oxidase: G3256_17210.
- (Z)-But-2-ene-1,2,3-tricarboxylate <=> (2S,3R)-3-Hydroxybutane-1,2,3-tricarboxylate. (2S,3R)-3-Hydroxybutane-1,2,3-tricarboxylate <=> (Z)-But-2-ene-1,2,3-tricarboxylate + H2O (R04425, EC 4.2.1.99). Catalysed by aconitate hydratase A / 2-methylisocitrate dehydratase: acnA.
- D-Mannose 6-phosphate <=> D-Mannose 1-phosphate (R01818, EC 5.4.2.8). Catalysed by phosphomannomutase: G3256_12200.
- L-Galactose <=> L-Galactono-1,4-lactone. L-Galactose + NAD+ <=> L-Galactono-1,4-lactone + NADH + H+ (R07675, EC 1.1.1.122). Catalysed by D-threo-aldose 1-dehydrogenase: G3256_02505, G3256_12045.
- Oxaloacetate <=> L-Aspartate. L-Aspartate + 2-Oxoglutarate <=> Oxaloacetate + L-Glutamate (R00355, EC 2.6.1.1). Catalysed by aspartate aminotransferase: G3256_13470; aspartate aminotransferase: G3256_17375.
- Glycine <=> 5-Aminolevulinate. Succinyl-CoA + Glycine <=> 5-Aminolevulinate + CoA + CO2 (R00830, EC 2.3.1.37). Catalysed by 5-aminolevulinate synthase: hemA (G3256_09765), hemA (G3256_19045).
- Sirohydrochlorin <=> Siroheme. Siroheme + 2 H+ <=> Fe2+ + Sirohydrochlorin (R02864, EC 4.99.1.4). Catalysed by uroporphyrin-III C-methyltransferase / precorrin-2 dehydrogenase / sirohydrochlorin ferrochelatase: cobA.
- N-Acetyl-L-citrulline <=> L-Citrulline. N-Acetyl-L-citrulline + H2O <=> Acetate + L-Citrulline (R09107, EC 3.5.1.16). Catalysed by acetylornithine deacetylase: argE.
- Anthraniloyl-CoA <=> 2-Methylquinolin-4-ol. Anthraniloyl-CoA + 2 Malonyl-CoA <=> 2-Methylquinolin-4-ol + 3 CO2 + 3 CoA (R12049, EC 2.3.1.-). Catalysed by acyl carrier protein: G3256_08750, G3256_10250.
- Indoleglycerol phosphate <=> Indole. Indoleglycerol phosphate <=> Indole + D-Glyceraldehyde 3-phosphate (R02340, EC 4.2.1.20). Catalysed by tryptophan synthase alpha chain: G3256_13500; tryptophan synthase beta chain: trpB.
- 2-Dehydropantoate <=> (R)-Pantoate. (R)-Pantoate + NADP+ <=> 2-Dehydropantoate + NADPH + H+ (R02472, EC 1.1.1.169). Catalysed by 2-dehydropantoate 2-reductase: G3256_05265, G3256_17100.
- Acetate <=> Acetyl-CoA. ATP + Acetate + CoA <=> AMP + Diphosphate + Acetyl-CoA (R00235, EC 6.2.1.1). Catalysed by acetyl-CoA synthetase: acs (G3256_10715), acs (G3256_15790).
- L-Gulonate <=> L-Gulono-1,4-lactone. L-Gulono-1,4-lactone + H2O <=> L-Gulonate (R02933, EC 3.1.1.17). Catalysed by gluconolactonase: G3256_14935.
- 5,10-Methylenetetrahydrofolate <=> 5-Methyltetrahydrofolate. 5-Methyltetrahydrofolate + NAD+ <=> 5,10-Methylenetetrahydrofolate + NADH + H+ (R07168, EC 1.5.1.54). Catalysed by methylenetetrahydrofolate reductase (NADH): metF (G3256_05400), G3256_08425.
- Thiamine <=> Thiamin diphosphate. ATP + Thiamine <=> AMP + Thiamin diphosphate (R00619, EC 2.7.6.2). Catalysed by thiamine pyrophosphokinase: G3256_13195.
- 2-trans,6-trans-Farnesal <=> Farnesoic acid. 2-trans,6-trans-Farnesal + NAD+ + H2O <=> Farnesoic acid + NADH + H+ (R08146, EC 1.2.1.3). Catalysed by aldehyde dehydrogenase (NAD+): G3256_01400, G3256_01540, G3256_17105.
- (S)-Malate <=> Glyoxylate. (S)-Malate + CoA <=> Acetyl-CoA + H2O + Glyoxylate (R00472, EC 2.3.3.9). Catalysed by malate synthase: G3256_06400.
- 5-Hydroxyisourate <=> 5-Hydroxy-2-oxo-4-ureido-2,5-dihydro-1H-imidazole-5-carboxylate. 5-Hydroxyisourate + H2O <=> 5-Hydroxy-2-oxo-4-ureido-2,5-dihydro-1H-imidazole-5-carboxylate (R06601, EC 3.5.2.17). Catalysed by 5-hydroxyisourate hydrolase: uraH (G3256_01570).
- (S)-Allantoin <=> Allantoate. (S)-Allantoin + H2O <=> Allantoate (R02425, EC 3.5.2.5). Catalysed by allantoinase: puuE (G3256_01575).
- Nicotinate <=> 6-Hydroxynicotinate. Nicotinate + H2O + 2 Ferricytochrome <=> 6-Hydroxynicotinate + 2 Ferrocytochrome + 2 H+ (R09473, EC 1.17.2.1). Catalysed by nicotinate dehydrogenase subunit A: G3256_05210; nicotinate dehydrogenase subunit B: G3256_05205.
- Maleic acid <=> Fumarate (R01087, EC 5.2.1.1). Catalysed by maleate isomerase: G3256_11020.
- Starch <=> Maltodextrin. Starch + n H2O <=> (n+1) Maltodextrin (R11261, EC 3.2.1.68). Catalysed by isoamylase: glgX (G3256_11355).
- L-Threonine <=> 2-Oxobutanoate. L-Threonine <=> 2-Oxobutanoate + Ammonia (R00996, EC 4.3.1.19). Catalysed by threonine dehydratase: ilvA, G3256_13705.
- Ammonia <=> L-Glutamine. ATP + L-Glutamate + Ammonia <=> ADP + Orthophosphate + L-Glutamine (R00253, EC 6.3.1.2). Catalysed by glutamine synthetase: glnA (G3256_10335), glnT (G3256_12400), G3256_13300, G3256_13310, G3256_14695, G3256_15880.
- (2R)-3-Sulfolactate <=> 3-Sulfopyruvate. (2R)-3-Sulfolactate + NAD+ <=> 3-Sulfopyruvate + NADH + H+ (R07136, EC 1.1.1.37). Catalysed by malate dehydrogenase: mdh.
- 3-Sulfopyruvate <=> Sulfoacetaldehyde. 3-Sulfopyruvate <=> Sulfoacetaldehyde + CO2 (R05774, EC 4.1.1.79). Catalysed by sulfopyruvate decarboxylase subunit alpha: comD (G3256_03855); sulfopyruvate decarboxylase subunit beta: comE (G3256_03850).
- 3-Oxopropanoate <=> Acetyl-CoA. 3-Oxopropanoate + CoA + NAD+ <=> Acetyl-CoA + CO2 + NADH + H+ (R00705, EC 1.2.1.18, 1.2.1.27). Catalysed by malonate-semialdehyde dehydrogenase (acetylating) / methylmalonate-semialdehyde dehydrogenase: G3256_10025, G3256_12510.
- 3-Oxopropanoate <=> Acetyl-CoA. 3-Oxopropanoate + CoA + NADP+ <=> Acetyl-CoA + CO2 + NADPH + H+ (R00706, EC 1.2.1.18). Catalysed by malonate-semialdehyde dehydrogenase (acetylating) / methylmalonate-semialdehyde dehydrogenase: G3256_10025, G3256_12510.
- O-Phospho-L-homoserine <=> L-Threonine. O-Phospho-L-homoserine + H2O <=> L-Threonine + Orthophosphate (R01466, EC 4.2.3.1). Catalysed by threonine synthase: G3256_05075.
- Reduced FMN <=> FMN. Reduced FMN + NAD+ <=> FMN + NADH + H+ (R05705, EC 1.5.1.36, 1.5.1.39). Catalysed by FMN reductase [NAD(P)H]: G3256_11725; flavin-dependent trigonelline monooxygenase, reductase component: G3256_02880.
- Trimethylamine <=> 2-(Methylthio)ethanesulfonate. Trimethylamine + Coenzyme M <=> 2-(Methylthio)ethanesulfonate + Dimethylamine (R09124, EC 2.1.1.250). Catalysed by trimethylamine---corrinoid protein Co-methyltransferase: G3256_07120, G3256_09230, G3256_10540, G3256_16310.
- D-Galacturonate <=> D-Tagaturonate (R01983, EC 5.3.1.12). Catalysed by glucuronate isomerase: uxaC.
- Acetoacetate <=> (R)-3-Hydroxybutanoate. (R)-3-Hydroxybutanoate + NAD+ <=> Acetoacetate + NADH + H+ (R01361, EC 1.1.1.30). Catalysed by 3-hydroxybutyrate dehydrogenase: G3256_09055.
- (Z)-3-Ureidoacrylate peracid <=> (Z)-3-Peroxyaminoacrylate. (Z)-3-Ureidoacrylate peracid + H2O <=> (Z)-3-Peroxyaminoacrylate + Carbamate (R09947, EC 3.5.1.110). Catalysed by ureidoacrylate peracid hydrolase: G3256_14685.
- 3-Aminopropanal <=> beta-Alanine. 3-Aminopropanal + NAD+ + H2O <=> beta-Alanine + NADH + H+ (R00904, EC 1.2.1.3). Catalysed by aldehyde dehydrogenase (NAD+): G3256_01400, G3256_01540, G3256_17105.
- UDP-N-acetyl-2-amino-2-deoxy-D-glucuronate <=> UDP-2-acetamido-2-deoxy-alpha-D-ribo-hex-3-uluronate. UDP-N-acetyl-2-amino-2-deoxy-D-glucuronate + NAD+ <=> UDP-2-acetamido-2-deoxy-alpha-D-ribo-hex-3-uluronate + NADH + H+ (R10140, EC 1.1.1.335). Catalysed by UDP-N-acetyl-2-amino-2-deoxyglucuronate dehydrogenase: G3256_01625.
- gamma-Carotene <=> 1'-Hydroxy-gamma-carotene. gamma-Carotene + H2O <=> 1'-Hydroxy-gamma-carotene (R07516, EC 4.2.1.131). Catalysed by carotenoid 1,2-hydratase: G3256_18635.
- 1'-Hydroxy-1',2'-dihydro-beta,psi-caroten-4'-one <=> Thiothece-474. 1'-Hydroxy-1',2'-dihydro-beta,psi-caroten-4'-one + S-Adenosyl-L-methionine <=> Thiothece-474 + S-Adenosyl-L-homocysteine (R12753, EC 2.1.1.210). Catalysed by demethylspheroidene O-methyltransferase: G3256_18650.
- 1D-myo-Inositol 3-phosphate <=> myo-Inositol. 1D-myo-Inositol 3-phosphate + H2O <=> myo-Inositol + Orthophosphate (R01187, EC 3.1.3.25). Catalysed by myo-inositol-1(or 4)-monophosphatase: G3256_01185, G3256_10675.
- Glycerone <=> Glycerone phosphate. ATP + Glycerone <=> ADP + Glycerone phosphate (R01011, EC 2.7.1.29). Catalysed by glycerone kinase: G3256_00790.
- Agmatine <=> Putrescine. Agmatine + H2O <=> Putrescine + Urea (R01157, EC 3.5.3.11). Catalysed by agmatinase: speB (G3256_07405), G3256_08475, speB (G3256_08925).
- N4-Acetylaminobutanal <=> 4-Acetamidobutanoate. N4-Acetylaminobutanal + NAD+ + H2O <=> 4-Acetamidobutanoate + NADH + H+ (R05050, EC 1.2.1.3). Catalysed by aldehyde dehydrogenase (NAD+): G3256_01400, G3256_01540, G3256_17105.
- gamma-L-Glutamylputrescine <=> gamma-Glutamyl-gamma-aminobutyraldehyde. gamma-L-Glutamylputrescine + H2O + Oxygen <=> gamma-Glutamyl-gamma-aminobutyraldehyde + Ammonia + Hydrogen peroxide (R07415, EC 1.4.3.-). Catalysed by gamma-glutamylputrescine oxidase: G3256_13315.
- D-arabino-Hex-3-ulose 6-phosphate <=> D-Fructose 6-phosphate (R05339, EC 5.3.1.27). Catalysed by 6-phospho-3-hexuloisomerase: G3256_02485.
- L-Tyrosine <=> 3,4-Dihydroxy-L-phenylalanine. L-Tyrosine + Oxygen <=> 3,4-Dihydroxy-L-phenylalanine + H2O (R00731, EC 1.14.18.1). Catalysed by tyrosinase: G3256_07580.
- L-Arginine <=> Guanidinoacetate. L-Arginine + Glycine <=> L-Ornithine + Guanidinoacetate (R00565, EC 2.1.4.1). Catalysed by glycine amidinotransferase: G3256_14250.
- 6-Phospho-D-gluconate <=> 2-Dehydro-3-deoxy-6-phospho-D-gluconate. 6-Phospho-D-gluconate <=> 2-Dehydro-3-deoxy-6-phospho-D-gluconate + H2O (R02036, EC 4.2.1.12). Catalysed by phosphogluconate dehydratase: G3256_11390.
- Sulfate <=> Adenylyl sulfate. ATP + Sulfate <=> Diphosphate + Adenylyl sulfate (R00529, EC 2.7.7.4). Catalysed by sulfate adenylyltransferase: G3256_08605.
- 3'-Phosphoadenylyl sulfate <=> Sulfite. Thioredoxin + 3'-Phosphoadenylyl sulfate <=> Thioredoxin disulfide + Sulfite + Adenosine 3',5'-bisphosphate (R02021, EC 1.8.4.8). Catalysed by phosphoadenosine phosphosulfate reductase: G3256_09915.
- Sulfite <=> Hydrogen sulfide. Hydrogen sulfide + 3 NADP+ + 3 H2O <=> Sulfite + 3 NADPH + 3 H+ (R00858, EC 1.8.1.2). Catalysed by sulfite reductase (NADPH) hemoprotein beta-component: G3256_09910.
- D-Galactose <=> alpha-D-Galactose (R10619, EC 5.1.3.3). Catalysed by aldose 1-epimerase: G3256_07505.
- 2-Oxo-2,3-dihydrofuran-5-acetate <=> 3-Oxoadipate. 2-Oxo-2,3-dihydrofuran-5-acetate + H2O <=> 3-Oxoadipate (R02991, EC 3.1.1.24). Catalysed by 3-oxoadipate enol-lactonase: pcaD (G3256_13710).
- sn-Glycerol 3-phosphate <=> 1-Acyl-sn-glycerol 3-phosphate. sn-Glycerol 3-phosphate + Acyl-CoA <=> 1-Acyl-sn-glycerol 3-phosphate + CoA (R00851, EC 2.3.1.15). Catalysed by glycerol-3-phosphate O-acyltransferase: G3256_15265.
- 1-Acyl-sn-glycerol 3-phosphate <=> Phosphatidate. Phosphatidate + CoA <=> 1-Acyl-sn-glycerol 3-phosphate + Acyl-CoA (R02241, EC 2.3.1.51). Catalysed by 1-acyl-sn-glycerol-3-phosphate acyltransferase: G3256_15465.
- 2,5-Dioxopentanoate <=> 2-Oxoglutarate. 2,5-Dioxopentanoate + NADP+ + H2O <=> 2-Oxoglutarate + NADPH + H+ (R00264, EC 1.2.1.3). Catalysed by aldehyde dehydrogenase (NAD+): G3256_01400, G3256_01540, G3256_17105.
- (S)-1-Pyrroline-5-carboxylate <=> L-Proline. L-Proline + NAD+ <=> (S)-1-Pyrroline-5-carboxylate + NADH + H+ (R01248, EC 1.5.1.2). Catalysed by pyrroline-5-carboxylate reductase: G3256_11110, G3256_14070.
- 4-Amino-5-hydroxymethyl-2-methylpyrimidine diphosphate + 4-Methyl-5-(2-phosphooxyethyl)thiazole <=> Thiamin monophosphate. 4-Amino-5-hydroxymethyl-2-methylpyrimidine diphosphate + 4-Methyl-5-(2-phosphooxyethyl)thiazole <=> Diphosphate + Thiamin monophosphate (R03223, EC 2.5.1.3). Catalysed by thiamine-phosphate pyrophosphorylase: G3256_09020.
- Prephenate <=> 3-(4-Hydroxyphenyl)pyruvate. Prephenate + NAD+ <=> 3-(4-Hydroxyphenyl)pyruvate + CO2 + NADH + H+ (R01728, EC 1.3.1.12). Catalysed by cyclohexadieny/prephenate dehydrogenase: G3256_14330.
- L-Arogenate <=> L-Tyrosine. L-Arogenate + NAD+ <=> L-Tyrosine + CO2 + NADH + H+ (R00732, EC 1.3.1.43). Catalysed by cyclohexadieny/prephenate dehydrogenase: G3256_14330.
- 4,5-Dihydroxyphthalate <=> 3,4-Dihydroxybenzoate. 4,5-Dihydroxyphthalate <=> 3,4-Dihydroxybenzoate + CO2 (R01635, EC 4.1.1.55). Catalysed by 4,5-dihydroxyphthalate decarboxylase: G3256_05245.
- Phosphatidate <=> CDP-diacylglycerol. CTP + Phosphatidate <=> Diphosphate + CDP-diacylglycerol (R01799, EC 2.7.7.41). Catalysed by phosphatidate cytidylyltransferase: G3256_09415.
- L-Arogenate <=> L-Phenylalanine. L-Arogenate <=> L-Phenylalanine + H2O + CO2 (R00691, EC 4.2.1.51). Catalysed by prephenate dehydratase: G3256_16770.
- 2,4-Diacetamido-2,4,6-trideoxy-D-mannopyranose <=> N,N'-Diacetyllegionaminate. 2,4-Diacetamido-2,4,6-trideoxy-D-mannopyranose + Phosphoenolpyruvate + H2O <=> N,N'-Diacetyllegionaminate + Orthophosphate (R10304, EC 2.5.1.101). Catalysed by N,N'-diacetyllegionaminate synthase: G3256_17745.
- Choline <=> Betaine aldehyde. Choline + Acceptor <=> Betaine aldehyde + Reduced acceptor (R01025, EC 1.1.99.1). Catalysed by choline dehydrogenase: betA (G3256_04480).
- D-Arginine <=> 5-Guanidino-2-oxopentanoate. D-Arginine + Acceptor + H2O <=> 5-Guanidino-2-oxopentanoate + Ammonia + Reduced acceptor (R11018, EC 1.4.99.6). Catalysed by D-arginine dehydrogenase: G3256_14560.
- UDP-N-acetyl-alpha-D-glucosamine <=> UDP-N-acetyl-D-mannosamine (R00420, EC 5.1.3.14). Catalysed by UDP-N-acetylglucosamine 2-epimerase (non-hydrolysing): neuC (G3256_17725).
- Hexadecanoic acid <=> Palmitoyl-CoA. ATP + Hexadecanoic acid + CoA <=> AMP + Palmitoyl-CoA + Diphosphate (R01280, EC 6.2.1.3). Catalysed by long-chain-fatty-acid---CoA ligase: G3256_01795, G3256_11115.
- Ubiquinone + NADH + H+ => Ubiquinol + NAD+. Ubiquinone + NADH + H+ + 4 H+ <=> Ubiquinol + NAD+ + 4 H+ (R11945, EC 7.1.1.2). Catalysed by NADH-quinone oxidoreductase subunit A: G3256_06575; NADH-quinone oxidoreductase subunit B: G3256_06580; NADH-quinone oxidoreductase subunit C: G3256_06590; NADH-quinone oxidoreductase subunit D: G3256_06600; NADH-quinone oxidoreductase subunit E: nuoE (G3256_06610); NADH-quinone oxidoreductase subunit F: nuoF (G3256_06625); NADH-quinone oxidoreductase subunit G: G3256_06650; NADH-quinone oxidoreductase subunit H: nuoH (G3256_06660); NADH-quinone oxidoreductase subunit I: nuoI (G3256_06665); NADH-quinone oxidoreductase subunit J: G3256_06675; NADH-quinone oxidoreductase subunit K: nuoK (G3256_06680); NADH-quinone oxidoreductase subunit L: nuoL (G3256_06685); NADH-quinone oxidoreductase subunit M: G3256_06690; NADH-quinone oxidoreductase subunit N: nuoN (G3256_06695).
- D-Ribose 5-phosphate <=> 5-Phospho-alpha-D-ribose 1-diphosphate. ATP + D-Ribose 5-phosphate <=> AMP + 5-Phospho-alpha-D-ribose 1-diphosphate (R01049, EC 2.7.6.1). Catalysed by ribose-phosphate pyrophosphokinase: G3256_14240.
- Thiosulfate <=> Sulfate. Thiosulfate + 5 H2O + 8 Ferricytochrome c <=> 2 Sulfate + 8 Ferrocytochrome c + 10 H+ (R10151). Catalysed by L-cysteine S-thiosulfotransferase: soxA (G3256_14760); L-cysteine S-thiosulfotransferase: soxX (G3256_14775); S-sulfosulfanyl-L-cysteine sulfohydrolase: soxB (G3256_14755); sulfane dehydrogenase subunit SoxC: soxC (G3256_14750); sulfur-oxidizing protein SoxY: soxY (G3256_14770); sulfur-oxidizing protein SoxZ: soxZ (G3256_14765); S-disulfanyl-L-cysteine oxidoreductase SoxD: G3256_14745.
- 2-Oxoadipate <=> Glutaryl-CoA. 2-Oxoadipate + CoA + NAD+ <=> Glutaryl-CoA + CO2 + NADH + H+ (R01933, EC 1.2.1.-). Catalysed by dihydrolipoyl dehydrogenase: lpdA; 2-oxoglutarate dehydrogenase E2 component (dihydrolipoamide succinyltransferase): odhB.
- Malonyl-[acyl-carrier protein] + Hexadecanoyl-[acp] <=> 3-Oxostearoyl-[acp]. Hexadecanoyl-[acp] + Malonyl-[acyl-carrier protein] <=> 3-Oxostearoyl-[acp] + Acyl-carrier protein + CO2 (R07762, EC 2.3.1.179, 2.3.1.41). Catalysed by 3-oxoacyl-[acyl-carrier-protein] synthase I: fabB; 3-oxoacyl-[acyl-carrier-protein] synthase II: fabF.
- 3-Oxostearoyl-[acp] <=> (3R)-3-Hydroxyoctadecanoyl-[acyl-carrier protein]. 3-Oxostearoyl-[acp] + NADPH + H+ <=> (3R)-3-Hydroxyoctadecanoyl-[acyl-carrier protein] + NADP+ (R07763, EC 1.1.1.100). Catalysed by 3-oxoacyl-[acyl-carrier protein] reductase: G3256_03290, G3256_06745, fabG, G3256_10405, G3256_18725.
- (3R)-3-Hydroxyoctadecanoyl-[acyl-carrier protein] <=> (2E)-Octadecenoyl-[acp]. (3R)-3-Hydroxyoctadecanoyl-[acyl-carrier protein] <=> (2E)-Octadecenoyl-[acp] + H2O (R07764, EC 2.3.1.-, 4.2.1.-). Catalysed by 3-hydroxyacyl-[acyl-carrier-protein] dehydratase: fabZ.
- (2E)-Octadecenoyl-[acp] <=> Octadecanoyl-[acyl-carrier protein]. (2E)-Octadecenoyl-[acp] + NADH + H+ <=> Octadecanoyl-[acyl-carrier protein] + NAD+ (R07765, EC 1.3.1.9). Catalysed by enoyl-[acyl-carrier protein] reductase I: fabI, G3256_13680.
- Retinol <=> Retinal. Retinol + NAD+ <=> Retinal + NADH + H+ (R02124, EC 1.1.1.1). Catalysed by S-(hydroxymethyl)glutathione dehydrogenase / alcohol dehydrogenase: G3256_03880, G3256_13725.
- CoA <=> Acyl-carrier protein. CoA + Apo-[acyl-carrier protein] <=> Adenosine 3',5'-bisphosphate + Acyl-carrier protein (R01625, EC 2.7.8.7). Catalysed by holo-[acyl-carrier protein] synthase: G3256_02625.
- Pantetheine 4'-phosphate <=> Dephospho-CoA. Dephospho-CoA + H2O <=> Pantetheine 4'-phosphate + AMP (R03036, EC 3.6.1.9). Catalysed by nucleoside triphosphate diphosphatase: mazG (G3256_07395).
- Acetyl-CoA <=> Malonyl-CoA. Malonyl-CoA <=> Acetyl-CoA + CO2 (R00233, EC 4.1.1.9). Catalysed by malonyl-CoA decarboxylase: G3256_04060.
- Acetoacetyl-CoA <=> Acetoacetate. Succinyl-CoA + Acetoacetate <=> Succinate + Acetoacetyl-CoA (R00410, EC 2.8.3.5). Catalysed by 3-oxoacid CoA-transferase subunit A: G3256_05025; 3-oxoacid CoA-transferase subunit B: G3256_05015.
- Acetoacetyl-CoA <=> (S)-3-Hydroxybutanoyl-CoA. (S)-3-Hydroxybutanoyl-CoA + NADP+ <=> Acetoacetyl-CoA + NADPH + H+ (R01976, EC 1.1.1.157). Catalysed by 3-hydroxybutyryl-CoA dehydrogenase: G3256_02725.
- (S)-3-Hydroxybutanoyl-CoA <=> (R)-3-Hydroxybutanoyl-CoA (R03276, EC 5.1.2.3). Catalysed by 3-hydroxyacyl-CoA dehydrogenase / enoyl-CoA hydratase / 3-hydroxybutyryl-CoA epimerase: G3256_13895.
- (R)-3-Hydroxybutanoyl-CoA <=> Poly-beta-hydroxybutyrate. n (R)-3-Hydroxybutanoyl-CoA <=> Poly-beta-hydroxybutyrate + n CoA (R04254, EC 2.3.1.304). Catalysed by poly[(R)-3-hydroxyalkanoate] polymerase subunit PhaC: phaC (G3256_12490), phaC (G3256_13335).
- Poly-beta-hydroxybutyrate <=> (R)-3-((R)-3-Hydroxybutanoyloxy)butanoate. Poly-beta-hydroxybutyrate + H2O <=> Poly[(R)-3-hydroxybutanoate]x + (R)-3-((R)-3-Hydroxybutanoyloxy)butanoate (R05118, EC 3.1.1.75). Catalysed by poly(3-hydroxybutyrate) depolymerase: phaZ (G3256_13340).
- Episterol <=> 5,7,24(28)-Ergostatrienol. Episterol + 2 Ferrocytochrome b5 + Oxygen + 2 H+ <=> 5,7,24(28)-Ergostatrienol + 2 Ferricytochrome b5 + 2 H2O (R07505). Catalysed by Delta7-sterol 5-desaturase: G3256_03375.
- 3-Oxopropanoate <=> beta-Alanine. beta-Alanine + 2-Oxoglutarate <=> 3-Oxopropanoate + L-Glutamate (R00908, EC 2.6.1.19). Catalysed by 4-aminobutyrate aminotransferase / (S)-3-amino-2-methylpropionate transaminase / 5-aminovalerate transaminase: gabT.
